One subsystem of AGORA2 Bacillus cereus MSX A12, a genome-scale metabolic model of Bacillus cereus MSX A12, version 2.01: 45 reactions and 79 genes.

1. 5-deoxyadenosine nuclosidase
   5-Deoxyadenosine + H2O → 5-deoxyribose + Adenine  (cytosol)

2. N-acetylornithine carbamoyltransferase, EC 2.1.3.9
   N(2)-acetyl-L-ornithine + Carbamoyl phosphate → N-Acetyl-L-citrulline + phosphate  (cytosol)
   Genes: II7_RS04815 or II7_RS03195 or WP_000193023.1 or WP_000019770.1
   MetaNetX MNXR8742

3. acetylornithine transaminase, EC 2.6.1.11
   N(2)-acetyl-L-ornithine + 2-Oxoglutarate ⇌ 2-acetamido-5-oxopentanoate + L-glutamate  (cytosol)
   Genes: 1053221.3.124_7.peg
   MetaNetX MNXR30610

4. glutamate 5-kinase, EC 2.7.2.11
   ATP + L-glutamate → ADP + L-Glutamate 5-phosphate  (cytosol)
   Genes: 1053221.3.1332.peg
   MetaNetX MNXR32778

5. Glutamate-5-semialdehyde dehydrogenase, reversible, EC 1.2.1.41
   L-Glutamate 5-phosphate + H+ + NADPH ⇌ L-Glutamate 5-semialdehyde + NADP+ + phosphate  (cytosol)
   Genes: 1053221.3.1333.peg
   MetaNetX MNXR2454

6. ornithine transacetylase, EC 2.3.1.35
   N(2)-acetyl-L-ornithine + L-glutamate ⇌ N-acetyl-L-glutamate(2-) + Ornithine  (cytosol)
   Genes: 1053221.3.2030_17.peg or 1053221.3.5621_17.peg
   MetaNetX MNXR32051

7. acetylglutamate kinase, EC 2.7.2.8
   N-acetyl-L-glutamate(2-) + ATP → N-acetyl-L-gamma-glutamyl phosphate(3-) + ADP  (cytosol)
   Genes: 1053221.3.125_19_1.peg
   MetaNetX MNXR382

8. L-Arginine:glycine amidinotransferase
   4-Aminobutanoate + L-arginine ⇌ 4-Guanidinobutanoate + Ornithine  (cytosol)
   Genes: II7_RS17680 or WP_000667676.1 or II7_RS04825

9. 4-Guanidinobutanoate amidinohydrolase
   4-Guanidinobutanoate + H2O ⇌ 4-Aminobutanoate + Urea  (cytosol)
   Genes: II7_RS20005

10. ornithine cyclodeaminase, EC 4.3.1.12
   Ornithine → Ammonium + L-proline  (cytosol)
   Genes: 1053221.3.3314.peg
   MetaNetX MNXR83536

11. L-ProlineNADP+ 5-oxidoreductase, EC 1.5.1.2
   NADP+ + L-proline ⇌ 1-Pyrroline-5-carboxylate + 2 H+ + NADPH  (cytosol)
   Genes: (II7_RS06660 or WP_000956265.1 or WP_000027267.1 or II7_RS06020 or WP_001041300.1 or WP_000360695.1 or II7_RS00620 or II7_RS25130) or II7_RS19185
   MetaNetX MNXR7299

12. L-Proline,2-oxoglutarate:oxygen oxidoreductase (4-hydroxylating), EC 1.14.11.2
   2-Oxoglutarate + O2 + L-proline → trans-4-hydroxy-L-proline + CO2 + Succinate  (cytosol)
   Genes: II7_RS00125
   MetaNetX MNXR84019

13. trans-4-Hydroxy-L-proline 2-epimerase, EC 5.1.1.8
   trans-4-hydroxy-L-proline ⇌ cis-4-Hydroxy-D-proline  (cytosol)
   Genes: II7_RS07735
   MetaNetX MNXR85052

14. cis-4-Hydroxy-D-proline:oxygen oxidoreductase (deaminating), EC 1.4.3.3
   cis-4-Hydroxy-D-proline + O2 → 1-Pyrroline-4-hydroxy-2-carboxylate + Hydrogen peroxide + H+  (cytosol)
   Genes: II7_RS07730
   MetaNetX MNXR5468

15. 1-Pyrroline-4-hydroxy-2-carboxylate aminohydrolase (decyclizing), EC 3.5.4.22
   1-Pyrroline-4-hydroxy-2-carboxylate + H2O + H+ ⇌ 2,5-Dioxopentanoate + Ammonium  (cytosol)
   Genes: II7_RS07745 or II7_RS00755
   MetaNetX MNXR93752

16. Proline dehydrogenase (trans-4-Hydroxy-L-proline), EC 1.5.99.8
   trans-4-hydroxy-L-proline + FAD ⇌ L-1-Pyrroline-3-hydroxy-5-carboxylate + FADH2 + H+  (cytosol)
   Genes: II7_RS24060 or II7_RS29335
   MetaNetX MNXR85051

17. L-ProlineNAD+ 5-Oxidoreductase, EC 1.5.1.2, 1.5.99.8
   NAD+ + L-proline → 1-Pyrroline-5-carboxylate + 2 H+ + NADH  (cytosol)
   Genes: WP_000027267.1 or II7_RS06660 or WP_000956265.1 or WP_000360695.1 or II7_RS00620 or II7_RS25130 or II7_RS06020 or WP_001041300.1
   Rhea 14108; KEGG R01248; MetaNetX MNXR102303

18. Proline Dehydrogenase, EC 1.5.-.-, 1.5.99.8
   FAD + L-proline → 1-Pyrroline-5-carboxylate + FADH2 + H+  (cytosol)
   Genes: II7_RS29335 or II7_RS24060
   KEGG R10507; MetaNetX MNXR103187

19. proline racemase, EC 5.1.1.4
   L-proline ⇌ D-proline  (cytosol)
   Genes: (WP_000868751.1 or WP_001025541.1) or II7_RS07735
   MetaNetX MNXR5681

20. ornithine transaminase, EC 2.6.1.13
   2-Oxoglutarate + Ornithine → L-Glutamate 5-semialdehyde + L-glutamate  (cytosol)
   Genes: II7_RS15280 or WP_000616655.1
   MetaNetX MNXR32050

21. Adenosylmethionine Decarboxylase, EC 4.1.1.50
   S-Adenosyl-L-methionine + H+ → S-Adenosylmethioninamine + CO2  (cytosol)
   Genes: II7_RS27515 or II7_RS20380
   Rhea 15984; KEGG R00178; MetaNetX MNXR95455

22. allophanate hydrolase, EC 3.5.1.54
   Allophanate + H2O + 3 H+ → 2 CO2 + 2 Ammonium  (cytosol)
   Genes: II7_RS06225 and II7_RS06230
   MetaNetX MNXR81667

23. amidase, EC 3.5.1.4
   4-Guanidinobutanamide + H2O → 4-Guanidinobutanoate + Ammonium  (cytosol)
   Genes: II7_RS01150
   MetaNetX MNXR81677

24. amidase, EC 3.5.1.4
   H2O + 2-Phenylacetamide → Ammonium + phenylacetate  (cytosol)
   Genes: II7_RS01150
   MetaNetX MNXR81678

25. amidase, EC 3.5.1.4
   Acetamide + H2O → Acetate + Ammonium  (cytosol)
   Genes: II7_RS01150
   MetaNetX MNXR81680

26. amidase, EC 3.5.1.4
   Acrylamide + H2O → acrylate + Ammonium  (cytosol)
   Genes: II7_RS01150
   MetaNetX MNXR81681

27. arginine decarboxylase, EC 4.1.1.19
   L-arginine + H+ → agmatinium(2+) + CO2  (cytosol)
   Genes: WP_001075283.1 or II7_RS01550 or WP_000084879.1
   MetaNetX MNXR778

28. agmatinase, EC 3.5.3.11
   agmatinium(2+) + H2O → Putrescine + Urea  (cytosol)
   Genes: II7_RS22735 or WP_001209831.1
   MetaNetX MNXR558

29. Spermidine:putrescine 4-aminobutyltransferase
   Putrescine + Spermidine ⇌ trimethylenediaminium + Homospermidine  (cytosol)
   Genes: (II7_RS18820 or WP_000103877.1) or WP_000504757.1

30. Putrescine:putrescine 4-aminobutyltransferase (ammonia-forming)
   2 Putrescine ⇌ Homospermidine + Ammonium  (cytosol)
   Genes: WP_000103877.1 or II7_RS18820

31. Creatinine iminohydrolase
   creatinine + H2O + H+ ⇌ N-Methylhydantoin + Ammonium  (cytosol)
   Genes: II7_RS00745

32. L-Erythro-4-Hydroxyglutamate:2-Oxoglutarate Aminotransferase, EC 2.6.1.1
   2-Oxoglutarate + erythro-4-hydroxy-L-glutamate(1-) → 4-hydroxy-2-oxoglutarate(2-) + L-glutamate  (cytosol)
   Genes: II7_RS06365 or II7_RS29330 or II7_RS11500 or II7_RS02910 or WP_000761548.1 or II7_RS13290
   MetaNetX MNXR33771

33. gamma-glutamyl-gamma aminobutyric acid dehydrogenase, EC 1.2.1.-
   gamma-glutamyl-gamma-butyraldehyde + H2O + NADP+ ⇌ gamma-glutamyl-gamma aminobutyric acid + 2 H+ + NADPH  (cytosol)
   Genes: WP_001290627.1 or II7_RS02670 or II7_RS09430 or WP_000414848.1
   MetaNetX MNXR2598

34. gamma-glutamyl-gamma-aminobutyric acid hydrolase, EC 3.5.1.94
   gamma-glutamyl-gamma aminobutyric acid + H2O → 4-Aminobutanoate + L-glutamate  (cytosol)
   Genes: WP_002081099.1

35. Gamma-glutamyl-gamma aminobutyric acid dehydrogenase, NAD, EC 1.2.1.-
   gamma-glutamyl-gamma-butyraldehyde + H2O + NAD+ ⇌ gamma-glutamyl-gamma aminobutyric acid + 2 H+ + NADH  (cytosol)
   Genes: WP_001290627.1 or II7_RS02670 or WP_000414848.1 or II7_RS09430
   MetaNetX MNXR85589

36. Glutathionylspermidine synthetase, EC 6.3.1.8
   ATP + Reduced glutathione + Spermidine → ADP + Glutathionylspermidine + H+ + phosphate  (cytosol)
   Genes: WP_000084959.1 or WP_000931283.1 or WP_000287874.1
   MetaNetX MNXR2823

37. S-Adenosyl-L-methionine:[myelin-basic-protein]-arginine N-omega methyltransferase
   S-Adenosyl-L-methionine + [Myeline basic protein] L-arginine ⇌ S-Adenosyl-L-homocysteine + H+ + [Myeline basic protein] N(omega)-methyl-L-arginine  (cytosol)
   Genes: WP_000649709.1

38. methylthioadenosine nucleosidase, EC 3.2.2.16
   5-Methylthioadenosine + H2O → 5-Methylthio-D-ribose + Adenine  (cytosol)
   Genes: (II7_RS19400 or WP_000218296.1 or II7_RS07585 or II7_RS07590 or II7_RS09000) and (II7_RS09000 or II7_RS07585 or II7_RS07590 or II7_RS19400)
   MetaNetX MNXR3638

39. 5-methylthioribose kinase, EC 2.7.1.100
   5-Methylthio-D-ribose + ATP → 5-Methylthio-5-deoxy-D-ribose 1-phosphate + ADP + H+  (cytosol)
   Genes: (II7_RS23940 or II7_RS01155) or WP_000033257.1
   MetaNetX MNXR3651

40. 5-Methylthioribose-1-Phosphate Isomerase, EC 5.3.1.23
   5-Methylthio-5-deoxy-D-ribose 1-phosphate ⇌ 5-Methylthio-5-deoxy-D-ribulose 1-phosphate  (cytosol)
   Genes: II7_RS23935 or II7_RS01160
   Rhea 19992; KEGG R04420; MetaNetX MNXR101759

41. 5-Methylthio-5-Deoxy-D-Ribulose 1-Phosphate Dehydratase, EC 4.2.1.109
   5-Methylthio-5-deoxy-D-ribulose 1-phosphate → 2,3-diketo-5-methylthio-1-phosphopentane + H2O  (cytosol)
   Genes: II7_RS01130
   Rhea 15552; KEGG R07392; MetaNetX MNXR101445

42. Nitric Oxide Synthase (Intermediate Forming), EC 1.14.13.39
   L-arginine + H+ + NADPH + O2 → H2O + NADP+ + N-(omega)-Hydroxyarginine  (cytosol)
   Genes: WP_000047608.1 or II7_RS23105
   MetaNetX MNXR102006

43. N-(omega)-Hydroxyarginine,NADPH:oxygen oxidoreductase (nitric-oxide-forming), EC 1.14.13.165
   NADPH + 2 N-(omega)-Hydroxyarginine + 2 O2 → 2 L-citrulline + 2 H2O + H+ + NADP+ + 2 Nitric oxide  (cytosol)
   Genes: II7_RS23105 or WP_000047608.1
   MetaNetX MNXR79457

44. Spermidine acetyltransferase, EC 2.3.1.57
   Acetyl-CoA + Spermidine → N(1)-acetylspermidinium(2+) + CoA + H+  (cytosol)
   Genes: II7_RS24465 or WP_000076825.1
   MetaNetX MNXR104491

45. Spermidine acetyltransferase (N8), EC 2.3.1.57, 2.6.1.29
   Acetyl-CoA + Spermidine → CoA + H+ + N(8)-acetylspermidinium(2+)  (cytosol)
   Genes: II7_RS24465 or WP_000076825.1
   MetaNetX MNXR104492

Subsystem: Arginine and proline metabolism